# Sulfur cycle - Sulfitobacter albidus
KEGG pathway sual01320
Organism: Sulfitobacter albidus (Prokaryotes > Bacteria > Alphaproteobacteria > Sulfitobacter)
Projected from a reference pathway through KEGG orthologs, so not all of it need apply to this organism.
Class: Pathway map

Reactions:
- Sulfate => Adenylyl sulfate. ATP + Sulfate <=> Diphosphate + Adenylyl sulfate (R00529, EC 2.7.7.4). Catalysed by sulfate adenylyltransferase: KDD17_11105.
- 3'-Phosphoadenylyl sulfate => Sulfite. Thioredoxin + 3'-Phosphoadenylyl sulfate <=> Thioredoxin disulfide + Sulfite + Adenosine 3',5'-bisphosphate (R02021, EC 1.8.4.8). Catalysed by phosphoadenosine phosphosulfate reductase: KDD17_05540.
- Sulfite => Hydrogen sulfide. Hydrogen sulfide + 3 NADP+ + 3 H2O <=> Sulfite + 3 NADPH + 3 H+ (R00858, EC 1.8.1.2). Catalysed by sulfite reductase (NADPH) hemoprotein beta-component: KDD17_05545.
- Links S,S-Dimethyl-beta-propiothetin and Acrylic acid + Dimethyl sulfide. S,S-Dimethyl-beta-propiothetin <=> Dimethyl sulfide + Acrylic acid (R02574, EC 4.4.1.3). Catalysed by dimethylpropiothetin dethiomethylase: KDD17_03395; dimethylpropiothetin dethiomethylase: KDD17_04680.

Modules complete in this genome:
- Cysteine biosynthesis, serine => cysteine (M00021)
